One subsystem of Lactobacillus plantarum strain S2T10D (Tjmoutinho/Lactobacillus), a genome-scale metabolic model of Lactiplantibacillus plantarum: 8 reactions and 19 genes.
The model file names no subsystems; reactions are grouped by the subsystem or pathway that their identifiers have in BiGG, VMH, KEGG or MetaCyc, so a group may be only a fragment of its pathway.

1. ATP:alpha-D-glucose-1-phosphate adenylyltransferase, EC 2.7.7.27
   ATP + Glucose-1-phosphate ⇌ PPi + ADPglucose  (cytosol)
   Genes: (1590_._478_._peg_._2167 or 1590_._478_._peg_._2389 or 1590_._478_._peg_._2390) and (1590_._478_._peg_._2168 or 1590_._478_._peg_._2388)

2. alpha,alpha-Trehalose:orthophosphate beta-D-glucosyltransferase, EC 2.4.1.64
   Phosphate + TRHL ⇌ D-Glucose + beta-D-Glucose 1-phosphate  (cytosol)
   Genes: (1590_._478_._peg_._1568 or 1590_._478_._peg_._2131 or 1590_._478_._peg_._2875) and 1590_._478_._peg_._2875

3. Maltose:phosphate 1-beta-D-glucosyltransferase, EC 2.4.1.8
   Phosphate + Maltose ⇌ D-Glucose + beta-D-Glucose 1-phosphate  (cytosol)
   Genes: (1590_._478_._peg_._1568 or 1590_._478_._peg_._2131 or 1590_._478_._peg_._2875) and 1590_._478_._peg_._2875

4. alpha,alpha-Trehalose-6-phosphate phosphoglucohydrolase, EC 3.2.1.122, 3.2.1.93
   H2O + Trehalose 6-phosphate ⇌ D-Glucose + D-glucose-6-phosphate  (cytosol)
   Genes: 1590_._478_._peg_._258 or 1590_._478_._peg_._498

5. Maltodextrin glucosidase (maltotriose), EC 2.4.1.8, 3.2.1.20
   H2O + Amylotriose ⇌ D-Glucose + Maltose  (cytosol)
   Genes: 1590_._478_._peg_._1253 or 1590_._478_._peg_._1256 or 1590_._478_._peg_._2173

6. maltose glucohydrolase, EC 3.2.1.20
   H2O + Maltose → 2 D-Glucose  (cytosol)
   Genes: (1590_._478_._peg_._1253 or 1590_._478_._peg_._1256 or 1590_._478_._peg_._2173) or 1590_._478_._peg_._1909

7. beta-D-Glucose 1-phosphate 1,6-phosphomutase, EC 5.4.2.6
   beta-D-Glucose 1-phosphate ⇌ beta-D-Glucose 6-phosphate  (cytosol)
   Genes: (1590_._478_._peg_._1494 or 1590_._478_._peg_._1824 or 1590_._478_._peg_._2396) or (1590_._478_._peg_._1494 or 1590_._478_._peg_._1824 or 1590_._478_._peg_._2396)

8. 3-phospho-D-glyceroyl-phosphate:alpha-D-glucose-1-phosphate 6-phosphotransferase, EC 2.7.1.106
   H+ + Glucose-1-phosphate + 1,3-Bisphospho-D-glycerate ⇌ 3-Phosphoglycerate + alpha-D-glucose-1,6-biphosphate  (cytosol)
   Genes: 1590_._478_._peg_._1298 or 1590_._478_._peg_._2411

Genes: 1590_._478_._peg_._1253, 1590_._478_._peg_._1256, 1590_._478_._peg_._2173, 1590_._478_._peg_._1909, 1590_._478_._peg_._2167, 1590_._478_._peg_._2389, 1590_._478_._peg_._2390, 1590_._478_._peg_._2168, 1590_._478_._peg_._2388, 1590_._478_._peg_._1568, 1590_._478_._peg_._2131, 1590_._478_._peg_._2875, 1590_._478_._peg_._1298, 1590_._478_._peg_._2411, 1590_._478_._peg_._1494, 1590_._478_._peg_._1824, 1590_._478_._peg_._2396, 1590_._478_._peg_._258, 1590_._478_._peg_._498

Subsystem: Starch and sucrose metabolism